Pyruvate metabolism in Vibrio anguillarum (strain ATCC 68554 / 775)
Subsystem of Path2Models BMID000000141941, a genome-scale metabolic model of Vibrio anguillarum (strain ATCC 68554 / 775). It holds 38 reactions and 55 genes.
The model assigns no subsystems; reactions are grouped by the KEGG pathway of their KEGG reaction, so a group may be only a fragment of its pathway. Arrows are two-way because the pipeline did not curate directions.

- CoA + acetyl phosphate(2-) ⇌ acetyl-CoA(4-) + phosphate in the intracellular. acetyl-CoA:phosphate acetyltransferase (EC 2.3.1.8), encoded by VAA_03243.
- dihydrolipoylprotein + acetyl-CoA(4-) ⇌ CoA + [Dihydrolipoyllysine-residue acetyltransferase] S-acetyldihydrolipoyllysine in the intracellular. acetyl-CoA:enzyme N6-(dihydrolipoyl)lysine S-acetyltransferase (EC 2.3.1.12), encoded by VAA_00741 or VAA_00740 or VAA_00742 or VAA_02624.
- H(+) + [Dihydrolipoyllysine-residue acetyltransferase] S-acetyldihydrolipoyllysine + Thiamine diphosphate ⇌ 2-Hydroxyethyl-ThPP + Enzyme N6-(lipoyl)lysine in the intracellular. R03270 (EC 1.2.4.1), encoded by VAA_00740 or VAA_00741 or VAA_00742 or VAA_02624.
- H(+) + H(+) + pyruvate + Thiamine diphosphate ⇌ CO(2) + 2-Hydroxyethyl-ThPP in the intracellular. pyruvate:thiamin diphosphate acetaldehydetransferase (decarboxylating) (EC 1.2.4.1, 2.2.1.6, 4.1.1.1), encoded by VAA_00740 or VAA_00869 or VAA_00870 or VAA_01316 or VAA_02491 or VAA_03795 or VAA_03796 or VAA_00741 or VAA_00742 or VAA_02624.
- CO(2) + ADP + phosphoenolpyruvate ⇌ ATP + oxaloacetate in the intracellular. ATP:oxaloacetate carboxy-lyase (transphosphorylating;phosphoenolpyruvate-forming) (EC 4.1.1.49), encoded by VAA_00658 or VAA_02616.
- H(+) + NADH(2-) + oxaloacetate ⇌ NAD(+) + (S)-malate in the intracellular. (S)-malate:NAD+ oxidoreductase (EC 1.1.1.299, 1.1.1.37, 1.1.1.38), encoded by VAA_01685.
- H2O + fumarate(2-) ⇌ (S)-malate in the intracellular. (S)-malate hydro-lyase (fumarate-forming) (EC 4.2.1.2), encoded by VAA_01430.
- NAD(+) + (S)-malate ⇌ NADH(2-) + CO(2) + pyruvate in the intracellular. (S)-malate:NAD+ oxidoreductase (decarboxylating) (EC 1.1.1.38, 1.1.1.39, 1.1.1.40, 4.1.1.3), encoded by VAA_02226 or VAA_02584.
- H(+) + oxaloacetate + phosphate ⇌ CO(2) + H2O + phosphoenolpyruvate in the intracellular. phosphate:oxaloacetate carboxy-lyase (adding phosphate;phosphoenolpyruvate-forming) (EC 4.1.1.31), encoded by VAA_02616 or VAA_00658.
- H(+) + oxaloacetate ⇌ CO(2) + pyruvate in the intracellular. oxaloacetate carboxy-lyase (pyruvate-forming) (EC 1.1.1.38, 1.1.1.40, 4.1.1.-, 4.1.1.3), encoded by VAA_00709 or VAA_00710 or VAA_00711 or VAA_02019 or VAA_02020 or VAA_02021.
- CO(2) + pyruvate + NADPH ⇌ NADP(+) + (S)-malate in the intracellular. (S)-Malate:NADP+ oxidoreductase(oxaloacetate-decarboxylating) (EC 1.1.1.38, 1.1.1.39, 1.1.1.40, 4.1.1.3), encoded by VAA_02584.
- H2O + acetyl-CoA(4-) + glyoxylate ⇌ H(+) + CoA + (S)-malate in the intracellular. acetyl-CoA:glyoxylate C-acetyltransferase (thioester-hydrolysing, carboxymethyl-forming) (EC 2.3.3.9, 4.1.3.2), encoded by VAA_00531 or VAA_01259.
- pyruvate + (S)-malate ⇌ (S)-lactate + oxaloacetate in the intracellular. (S)-Lactate:oxaloacetate oxidoreductase (EC 1.1.99.7), encoded by VAA_01322.
- 2 H(+) + pyruvate + 2 ferrocytochrome c ⇌ (S)-lactate + 2 ferricytochrome c in the intracellular. (S)-Lactate:ferricytochrome-c 2-oxidoreductase (EC 1.1.2.3), encoded by VAA_01322.
- H(+) + NADH(2-) + pyruvate ⇌ (S)-lactate + NAD(+) in the intracellular. (S)-Lactate:NAD+ oxidoreductase (EC 1.1.1.27), encoded by VAA_01322.
- H(+) + NADH(2-) + Enzyme N6-(lipoyl)lysine ⇌ dihydrolipoylprotein + NAD(+) in the intracellular. enzyme N6-(dihydrolipoyl)lysine:NAD+ oxidoreductase (EC 1.8.1.4), encoded by VAA_00742 or VAA_02624 or VAA_03409 or VAA_03410 or VAA_00740 or VAA_00741.
- H(+) + NADH(2-) + acetyl-CoA(4-) ⇌ CoA + acetaldehyde + NAD(+) in the intracellular. acetaldehyde:NAD+ oxidoreductase (CoA-acetylating) (EC 1.2.1.10), encoded by VAA_03354.
- H(+) + NADH(2-) + pyruvate ⇌ (R)-lactate + NAD(+) in the intracellular. (R)-Lactate:NAD+ oxidoreductase (EC 1.1.1.28), encoded by VAA_00959.
- H(+) + (R)-lactate + glutathione ⇌ (R)-S-lactoylglutathionate(1-) + H2O in the intracellular. (R)-S-Lactoylglutathione hydrolase (EC 3.1.2.6), encoded by VAA_03553.
- methylglyoxal + glutathione ⇌ (R)-S-lactoylglutathionate(1-) in the intracellular. (R)-S-Lactoylglutathione methylglyoxal-lyase (isomerizing) (EC 4.4.1.5), encoded by VAA_02088.
- H(+) + oxaloacetate + GTP ⇌ CO(2) + GDP(2-) + phosphoenolpyruvate in the intracellular. GTP:oxaloacetate carboxy-lyase (adding GTP;phosphoenolpyruvate-forming) (EC 4.1.1.32), encoded by VAA_00658 or VAA_02616.
- H(+) + CO(2) + reduced ferredoxin + acetyl-CoA(4-) ⇌ CoA + oxidized ferredoxin + pyruvate in the intracellular. pyruvate:ferredoxin 2-oxidoreductase (CoA-acetylating) (EC 1.2.7.-, 1.2.7.1), encoded by VAA_00740 or VAA_00741 or VAA_00742 or VAA_02624 or VAA_03184.
- pyruvate + ATP ⇌ H(+) + ADP + phosphoenolpyruvate in the intracellular. ATP:pyruvate 2-O-phosphotransferase (EC 2.7.1.40), encoded by VAA_00177 or VAA_01561 or VAA_03328 or VAA_00511 or VAA_01882.
- H2O + pyruvate + ATP ⇌ 2 H(+) + AMP + phosphoenolpyruvate + phosphate in the intracellular. ATP:pyruvate,water phosphotransferase (EC 2.7.9.2), encoded by VAA_01882 or VAA_00177 or VAA_01561 or VAA_03328.
- pyruvate + ribonucleoside triphosphate ⇌ ribonucleoside diphosphate + phosphoenolpyruvate in the intracellular. NTP:pyruvate O2-phosphotransferase (EC 2.7.1.40), encoded by VAA_00177 or VAA_01561 or VAA_03328 or VAA_01882.
- H(+) + CO(2) + phosphoenolpyruvate + IDP ⇌ ITP(3-) + oxaloacetate in the intracellular. ITP:oxaloacetate carboxy-lyase (adding ITP; phosphoenolpyruvate-forming) (EC 4.1.1.32, 4.1.1.49), encoded by VAA_00658 or VAA_02616.
- pyruvate + ATP + bicarbonate ⇌ H(+) + oxaloacetate + ADP + phosphate in the intracellular. Pyruvate:carbon-dioxide ligase (ADP-forming) (EC 6.4.1.1), encoded by VAA_00709 or VAA_00710 or VAA_00711 or VAA_02019 or VAA_02020 or VAA_02021.
- H(+) + oxaloacetate + NADPH ⇌ NADP(+) + (S)-malate in the intracellular. (S)-malate:NADP+ oxidoreductase (EC 1.1.1.299, 1.1.1.82), encoded by VAA_01685.
- CoA + pyruvate ⇌ acetyl-CoA(4-) + formate in the intracellular. Acetyl-CoA:formate C-acetyltransferase (EC 1.97.1.4, 2.3.1.54), encoded by VAA_03184 or VAA_00740 or VAA_00741 or VAA_00742 or VAA_02624.
- H2O + acetyl-CoA(4-) + 3-methyl-2-oxobutanoate ⇌ H(+) + CoA + (2S)-2-isopropylmalate(2-) in the intracellular. acetyl-CoA:3-methyl-2-oxobutanoate C-acetyltransferase (thioester-hydrolysing, carboxymethyl-forming) (EC 2.3.3.13, 4.1.3.12), encoded by VAA_03801.
- H(+) + AMP + acetyl-CoA(4-) ⇌ CoA + acetyl AMP in the intracellular. acetyl adenylate:CoA acetyltransferase (EC 6.2.1.1), encoded by VAA_02547.
- H(+) + acetate + ATP ⇌ diphosphate(3-) + acetyl AMP in the intracellular. ATP:acetate adenylyltransferase (EC 6.2.1.1), encoded by VAA_02547.
- acetyl phosphate(2-) + phosphate ⇌ diphosphate(3-) + acetate in the intracellular. diphosphate:acetate phosphotransferase (EC 2.7.2.12), encoded by VAA_03004 or VAA_03242.
- acetyl phosphate(2-) + ADP ⇌ acetate + ATP in the intracellular. ATP:acetate phosphotransferase (EC 2.7.2.1, 2.7.2.15), encoded by VAA_03004 or VAA_03242.
- H2O + acetyl phosphate(2-) ⇌ H(+) + acetate + phosphate in the intracellular. Acetyl phosphate phosphohydrolase (EC 3.6.1.7), encoded by VAA_01894.
- CoA + acetate + ATP ⇌ acetyl-CoA(4-) + ADP + phosphate in the intracellular. Acetate:CoA ligase (ADP-forming) (EC 6.2.1.13), encoded by VAA_02547.
- H(+) + malonyl-CoA(5-) + ADP + phosphate ⇌ acetyl-CoA(4-) + ATP + bicarbonate in the intracellular. Acetyl-CoA:carbon-dioxide ligase (ADP-forming) (EC 6.4.1.2), encoded by VAA_02096 or VAA_02544 or VAA_02545 or VAA_03561.
- succinate(2-) + Ubiquinone ⇌ Ubiquinol + fumarate(2-) in the intracellular. Succinate:ubiquinone oxidoreductase (EC 1.3.5.1), encoded by VAA_02606 or VAA_02607 or VAA_02608 or VAA_02609 or VAA_03412 or VAA_03413 or VAA_03414 or VAA_03415.